B22L (wtscott31/megasphaera-mjr8396c-gem): PWY-8328
Organism: an organism or community that the file does not name
3 reactions.

1. Acetate:CoA ligase (AMP-forming), EC 6.2.1.1
   ATP + CoA + Acetate → PPi + H+ + AMP + Acetyl-CoA  (cytosol)
   KEGG R00235; MetaNetX MNXR95413

2. ATP:acetate adenylyltransferase, EC 6.2.1.1
   ATP + Acetate → PPi + Acetyl adenylate  (cytosol)
   KEGG R00316; MetaNetX MNXR105307

3. acetyl adenylate:CoA acetyltransferase, EC 6.2.1.1
   CoA + Acetyl adenylate → H+ + AMP + Acetyl-CoA  (cytosol)
   KEGG R00236; MetaNetX MNXR105304